Cherry (AsaLap/PlantGEMs): Limonene and pinene degradation
Organism: an organism or community that the file does not name
10 reactions and 60 genes.

1. aldehyde dehydrogenase, mitochondrial (ALDH3), EC 1.2.1.3
   Perillyl aldehyde + H2O_c + NAD+ → Perillic acid + NADH + H+_c  (cytosol)
   Genes: mRNA:PAV07_REGINAg0349501 or mRNA:PAV05_REGINAg0253161 or mRNA:PAV01_REGINAg0039491 or mRNA:PAV07_REGINAg0353961 or mRNA:PAV01_REGINAg0070611

2. cytochrome P450, putative, EC 1.14.-.-
   alpha-Pinene + Oxygen_c + H+_c → Pinocarveol + H2O_c  (cytosol)
   Genes: mRNA:PAV02_REGINAg0119561 or mRNA:PAV05_REGINAg0247601 or mRNA:PAV05_REGINAg0247591 or mRNA:PAV05_REGINAg0257401 or mRNA:PAV05_REGINAg0243711 or mRNA:PAV02_REGINAg0116641 or mRNA:PAV06_REGINAg0270191 or mRNA:PAV07_REGINAg0352281 or mRNA:PAV02_REGINAg0100681 or mRNA:000147F_QUIVER_SUBSEQ_1-121747_OBJg0422061 or mRNA:PAV05_REGINAg0257401 or mRNA:PAV01_REGINAg0044371 or mRNA:PAV01_REGINAg0035701 or mRNA:PAV08_REGINAg0367661 or mRNA:PAV05_REGINAg0247601 or mRNA:SCA_240g0408871 or mRNA:PAV03_REGINAg0145811 or mRNA:PAV07_REGINAg0344751 or mRNA:PAV01_REGINAg0038121 or mRNA:PAV01_REGINAg0038061 or mRNA:PAV01_REGINAg0038121 or mRNA:PAV01_REGINAg0038061 or mRNA:PAV01_REGINAg0038121 or mRNA:PAV01_REGINAg0038061 or mRNA:PAV01_REGINAg0038121 or mRNA:PAV01_REGINAg0038121 or mRNA:PAV01_REGINAg0038121 or mRNA:PAV01_REGINAg0038061 or mRNA:PAV01_REGINAg0038121 or mRNA:PAV01_REGINAg0038061 or mRNA:PAV01_REGINAg0038121 or mRNA:PAV01_REGINAg0038061 or mRNA:PAV01_REGINAg0038121 or mRNA:PAV01_REGINAg0038061 or mRNA:PAV01_REGINAg0038121 or mRNA:PAV01_REGINAg0038061 or mRNA:PAV03_REGINAg0175151 or mRNA:PAV01_REGINAg0038121 or mRNA:PAV05_REGINAg0251741 or mRNA:PAV07_REGINAg0338941 or mRNA:PAV05_REGINAg0258891 or mRNA:PAV05_REGINAg0258681 or mRNA:PAV05_REGINAg0258881 or mRNA:PAV01_REGINAg0056951 or mRNA:PAV01_REGINAg0056931 or mRNA:PAV01_REGINAg0056881 or mRNA:PAV01_REGINAg0056941 or mRNA:PAV01_REGINAg0056801 or mRNA:PAV07_REGINAg0344951 or mRNA:PAV08_REGINAg0375741 or mRNA:PAV07_REGINAg0344751 or mRNA:PAV03_REGINAg0145811 or mRNA:PAV06_REGINAg0296981 or mRNA:PAV06_REGINAg0297111 or mRNA:PAV06_REGINAg0296881 or mRNA:PAV06_REGINAg0296981 or mRNA:PAV01_REGINAg0062261 or mRNA:PAV06_REGINAg0297111 or mRNA:PAV01_REGINAg0062241 or mRNA:PAV06_REGINAg0296881 or mRNA:PAV06_REGINAg0296981 or mRNA:PAV06_REGINAg0297111 or mRNA:PAV06_REGINAg0296881 or mRNA:PAV06_REGINAg0296981 or mRNA:PAV01_REGINAg0062111 or mRNA:PAV01_REGINAg0062261 or mRNA:PAV06_REGINAg0297111 or mRNA:PAV01_REGINAg0061951 or mRNA:PAV06_REGINAg0296881 or mRNA:PAV06_REGINAg0296981 or mRNA:PAV01_REGINAg0062261 or mRNA:PAV06_REGINAg0297111 or mRNA:PAV01_REGINAg0061951 or mRNA:PAV01_REGINAg0062081 or mRNA:PAV06_REGINAg0296881 or mRNA:PAV06_REGINAg0296981 or mRNA:PAV06_REGINAg0297111 or mRNA:PAV06_REGINAg0296881 or mRNA:PAV06_REGINAg0296981 or mRNA:PAV06_REGINAg0297111 or mRNA:PAV06_REGINAg0296981 or mRNA:PAV06_REGINAg0296881 or mRNA:PAV06_REGINAg0297111 or mRNA:PAV06_REGINAg0296981 or mRNA:PAV06_REGINAg0296881 or mRNA:PAV06_REGINAg0297111 or mRNA:PAV07_REGINAg0344951 or mRNA:PAV08_REGINAg0375741 or mRNA:000235F_QUIVER_SUBSEQ_1-227049_OBJg0429501 or mRNA:000235F_QUIVER_SUBSEQ_1-227049_OBJg0429501 or mRNA:PAV02_REGINAg0127621 or mRNA:PAV08_REGINAg0367661 or mRNA:PAV05_REGINAg0257401 or mRNA:PAV05_REGINAg0247601 or mRNA:PAV01_REGINAg0051551 or mRNA:PAV01_REGINAg0038001 or mRNA:PAV01_REGINAg0038211 or mRNA:PAV01_REGINAg0038121 or mRNA:PAV06_REGINAg0296931 or mRNA:PAV01_REGINAg0062081 or mRNA:PAV06_REGINAg0297111 or mRNA:PAV03_REGINAg0175151 or mRNA:PAV07_REGINAg0350551 or mRNA:PAV06_REGINAg0296981 or mRNA:PAV06_REGINAg0296881 or mRNA:PAV06_REGINAg0297111 or mRNA:PAV01_REGINAg0038121 or mRNA:PAV01_REGINAg0038061 or mRNA:PAV06_REGINAg0270191 or mRNA:PAV05_REGINAg0243711 or mRNA:PAV02_REGINAg0116641

3. enoyl-CoA hydratase/isomerase family protein, EC 4.2.1.17
   cis-2-Methyl-5-isopropylhexa-2,5-dienoyl-CoA + H2O_c → 3-Hydroxy-2,6-dimethyl-5-methylene-heptanoyl-CoA  (cytosol)
   Genes: mRNA:PAV01_REGINAg0018001 or mRNA:PAV01_REGINAg0015491 or mRNA:PAV05_REGINAg0238161 or mRNA:PAV01_REGINAg0018001

4. ketose-bisphosphate aldolase class-II family protein, EC 1.1.-.-
   3-Hydroxy-2,6-dimethyl-5-methylene-heptanoyl-CoA + NAD+ → 2,6-Dimethyl-5-methylene-3-oxo-heptanoyl-CoA + NADH + H+_c  (cytosol)
   Genes: mRNA:PAV05_REGINAg0261331 or mRNA:PAV06_REGINAg0317311 or mRNA:PAV04_REGINAg0185571

5. enoyl-CoA hydratase/isomerase family protein, EC 4.2.1.17
   trans-2-Methyl-5-isopropylhexa-2,5-dienoyl-CoA + H2O_c → 3-Hydroxy-2,6-dimethyl-5-methylene-heptanoyl-CoA  (cytosol)
   Genes: mRNA:PAV01_REGINAg0018001 or mRNA:PAV01_REGINAg0015491 or mRNA:PAV05_REGINAg0238161 or mRNA:PAV01_REGINAg0018001

6. acyl-CoA thioesterase family protein, EC 3.1.2.-
   3-Isopropylbut-3-enoyl-CoA + H2O_c → 3-Isopropylbut-3-enoic acid + CoA_c  (cytosol)
   Genes: mRNA:PAV07_REGINAg0354481 or mRNA:PAV08_REGINAg0393111 or mRNA:PAV02_REGINAg0116281

7. ketose-bisphosphate aldolase class-II family protein, EC 1.1.-.-
   Pinocarveol → Pinocarvone + H+_c  (cytosol)
   Genes: mRNA:PAV05_REGINAg0261331 or mRNA:PAV06_REGINAg0317311 or mRNA:PAV04_REGINAg0185571

8. ketose-bisphosphate aldolase class-II family protein, EC 1.1.-.-
   2-Hydroxy-4-isopropenylcyclohexane-1-carboxyl-CoA + Acceptor → 4-Isopropenyl-2-oxy-cyclohexanecarboxyl-CoA + Reduced acceptor  (cytosol)
   Genes: mRNA:PAV05_REGINAg0261331 or mRNA:PAV06_REGINAg0317311 or mRNA:PAV04_REGINAg0185571

9. cytochrome P450, putative, EC 1.14.-.-
   alpha-Pinene + Reduced acceptor → Myrtenol + H2O_c + Acceptor  (cytosol)
   Genes: mRNA:PAV02_REGINAg0119561 or mRNA:PAV05_REGINAg0247601 or mRNA:PAV05_REGINAg0247591 or mRNA:PAV05_REGINAg0257401 or mRNA:PAV05_REGINAg0243711 or mRNA:PAV02_REGINAg0116641 or mRNA:PAV06_REGINAg0270191 or mRNA:PAV07_REGINAg0352281 or mRNA:PAV02_REGINAg0100681 or mRNA:000147F_QUIVER_SUBSEQ_1-121747_OBJg0422061 or mRNA:PAV05_REGINAg0257401 or mRNA:PAV01_REGINAg0044371 or mRNA:PAV01_REGINAg0035701 or mRNA:PAV08_REGINAg0367661 or mRNA:PAV05_REGINAg0247601 or mRNA:SCA_240g0408871 or mRNA:PAV03_REGINAg0145811 or mRNA:PAV07_REGINAg0344751 or mRNA:PAV01_REGINAg0038121 or mRNA:PAV01_REGINAg0038061 or mRNA:PAV01_REGINAg0038121 or mRNA:PAV01_REGINAg0038061 or mRNA:PAV01_REGINAg0038121 or mRNA:PAV01_REGINAg0038061 or mRNA:PAV01_REGINAg0038121 or mRNA:PAV01_REGINAg0038121 or mRNA:PAV01_REGINAg0038121 or mRNA:PAV01_REGINAg0038061 or mRNA:PAV01_REGINAg0038121 or mRNA:PAV01_REGINAg0038061 or mRNA:PAV01_REGINAg0038121 or mRNA:PAV01_REGINAg0038061 or mRNA:PAV01_REGINAg0038121 or mRNA:PAV01_REGINAg0038061 or mRNA:PAV01_REGINAg0038121 or mRNA:PAV01_REGINAg0038061 or mRNA:PAV03_REGINAg0175151 or mRNA:PAV01_REGINAg0038121 or mRNA:PAV05_REGINAg0251741 or mRNA:PAV07_REGINAg0338941 or mRNA:PAV05_REGINAg0258891 or mRNA:PAV05_REGINAg0258681 or mRNA:PAV05_REGINAg0258881 or mRNA:PAV01_REGINAg0056951 or mRNA:PAV01_REGINAg0056931 or mRNA:PAV01_REGINAg0056881 or mRNA:PAV01_REGINAg0056941 or mRNA:PAV01_REGINAg0056801 or mRNA:PAV07_REGINAg0344951 or mRNA:PAV08_REGINAg0375741 or mRNA:PAV07_REGINAg0344751 or mRNA:PAV03_REGINAg0145811 or mRNA:PAV06_REGINAg0296981 or mRNA:PAV06_REGINAg0297111 or mRNA:PAV06_REGINAg0296881 or mRNA:PAV06_REGINAg0296981 or mRNA:PAV01_REGINAg0062261 or mRNA:PAV06_REGINAg0297111 or mRNA:PAV01_REGINAg0062241 or mRNA:PAV06_REGINAg0296881 or mRNA:PAV06_REGINAg0296981 or mRNA:PAV06_REGINAg0297111 or mRNA:PAV06_REGINAg0296881 or mRNA:PAV06_REGINAg0296981 or mRNA:PAV01_REGINAg0062111 or mRNA:PAV01_REGINAg0062261 or mRNA:PAV06_REGINAg0297111 or mRNA:PAV01_REGINAg0061951 or mRNA:PAV06_REGINAg0296881 or mRNA:PAV06_REGINAg0296981 or mRNA:PAV01_REGINAg0062261 or mRNA:PAV06_REGINAg0297111 or mRNA:PAV01_REGINAg0061951 or mRNA:PAV01_REGINAg0062081 or mRNA:PAV06_REGINAg0296881 or mRNA:PAV06_REGINAg0296981 or mRNA:PAV06_REGINAg0297111 or mRNA:PAV06_REGINAg0296881 or mRNA:PAV06_REGINAg0296981 or mRNA:PAV06_REGINAg0297111 or mRNA:PAV06_REGINAg0296981 or mRNA:PAV06_REGINAg0296881 or mRNA:PAV06_REGINAg0297111 or mRNA:PAV06_REGINAg0296981 or mRNA:PAV06_REGINAg0296881 or mRNA:PAV06_REGINAg0297111 or mRNA:PAV07_REGINAg0344951 or mRNA:PAV08_REGINAg0375741 or mRNA:000235F_QUIVER_SUBSEQ_1-227049_OBJg0429501 or mRNA:000235F_QUIVER_SUBSEQ_1-227049_OBJg0429501 or mRNA:PAV02_REGINAg0127621 or mRNA:PAV08_REGINAg0367661 or mRNA:PAV05_REGINAg0257401 or mRNA:PAV05_REGINAg0247601 or mRNA:PAV01_REGINAg0051551 or mRNA:PAV01_REGINAg0038001 or mRNA:PAV01_REGINAg0038211 or mRNA:PAV01_REGINAg0038121 or mRNA:PAV06_REGINAg0296931 or mRNA:PAV01_REGINAg0062081 or mRNA:PAV06_REGINAg0297111 or mRNA:PAV03_REGINAg0175151 or mRNA:PAV07_REGINAg0350551 or mRNA:PAV06_REGINAg0296981 or mRNA:PAV06_REGINAg0296881 or mRNA:PAV06_REGINAg0297111 or mRNA:PAV01_REGINAg0038121 or mRNA:PAV01_REGINAg0038061 or mRNA:PAV06_REGINAg0270191 or mRNA:PAV05_REGINAg0243711 or mRNA:PAV02_REGINAg0116641

10. ketose-bisphosphate aldolase class-II family protein, EC 1.1.-.-
   Myrtenol + Oxygen_c + Acceptor → Myrtenal + 2 H2O_c + Reduced acceptor  (cytosol)
   Genes: mRNA:PAV05_REGINAg0261331 or mRNA:PAV06_REGINAg0317311 or mRNA:PAV04_REGINAg0185571